1882754.0 (lanl/friendlyNets): genome-scale metabolic model of Clostridium sp. DSM 4029
File 1882754.0.xml in the GitHub repository lanl/friendlyNets.

The model has 1104 reactions, 1067 metabolites and 746 genes. Metabolites by compartment: cytosol 971, extracellular space 96.
The model file names no subsystems; reactions are grouped by the subsystem or pathway that their identifiers have in BiGG, VMH, KEGG or MetaCyc, so a group may be only a fragment of its pathway.

Subsystems (reactions, genes):
- Reactions with no subsystem: 266, 194
- Transport: 108, 131
- Exchange and demand reactions: 99, 0
- Purine metabolism: 63, 54
- Pyrimidine metabolism: 60, 34
- Fatty acid biosynthesis: 25, 13
- Glycine, serine and threonine metabolism: 21, 24
- Cysteine and methionine metabolism: 20, 28
- Arginine and proline metabolism: 18, 20
- Alanine, aspartate and glutamate metabolism: 18, 29
- Nicotinate and nicotinamide metabolism: 17, 20
- Porphyrin and chlorophyll metabolism: 15, 2
- Lysine biosynthesis: 14, 11
- Amino sugar and nucleotide sugar metabolism: 14, 17
- Pentose phosphate pathway: 14, 12
- Phenylalanine, tyrosine and tryptophan biosynthesis: 13, 11
- Glycolysis / Gluconeogenesis: 13, 20
- Terpenoid backbone biosynthesis: 13, 7
- Folate biosynthesis: 12, 12
- Pantothenate and CoA biosynthesis: 11, 8
- Valine, leucine and isoleucine biosynthesis: 11, 9
- Ubiquinone and other terpenoid-quinone biosynthesis: 11, 8
- Histidine metabolism: 10, 12
- One carbon pool by folate: 10, 8
- biotin biosynthesis I: 10, 5
- Riboflavin metabolism: 9, 6
- Fatty Acid Degradation: 9, 5
- Galactose metabolism: 9, 13
- Thiamine metabolism: 8, 8
- Fatty acid elongation: 8, 4
- Fructose and mannose metabolism: 7, 11
- Propanoate metabolism: 7, 14
- Peptidoglycan biosynthesis: 6, 4
- Citrate cycle (TCA cycle): 6, 8
- Phenylalanine metabolism: 6, 14
- Valine, leucine and isoleucine degradation: 6, 3
- Pyruvate metabolism: 6, 7
- Biotin metabolism: 6, 1
- Vitamin B6 metabolism: 6, 5
- Starch and sucrose metabolism: 5, 7
- Tryptophan metabolism: 5, 2
- Methane metabolism: 5, 4
- Glycerophospholipid metabolism: 5, 2
- Butanoate metabolism: 5, 12
- molybdenum cofactor biosynthesis: 5, 5
- Glyoxylate and dicarboxylate metabolism: 4, 9
- Inositol phosphate metabolism: 4, 5
- Tyrosine metabolism: 4, 3
- Benzoate degradation: 3, 4
- Pentose and glucuronate interconversions: 3, 3
- Streptomycin biosynthesis: 3, 6
- superpathway of chorismate metabolism: 3, 2
- Lysine degradation: 3, 3
- D-Glutamine and D-glutamate metabolism: 3, 4
- ubiquinol-8 biosynthesis (eukaryotic): 3, 0
- glycine biosynthesis II: 3, 0
- Taurine and hypotaurine metabolism: 2, 2
- Carbon fixation in photosynthetic organisms: 2, 3
- Lipoic acid metabolism: 2, 1
- Nitrogen metabolism: 2, 3
- ATP biosynthesis: 2, 7
- D-Alanine metabolism: 2, 3
- Sulfur metabolism: 2, 2
- enterobacterial common antigen biosynthesis: 2, 2
- Glycerolipid metabolism: 2, 4
- long-chain fatty acid activation: 2, 2
- Lipopolysaccharide biosynthesis: 2, 3
- thiazole biosynthesis II (aerobic bacteria): 2, 2
- L-methionine biosynthesis I: 2, 0
- Biosynthesis of siderophore group nonribosomal peptides: 1, 1
- (aminomethyl)phosphonate degradation: 1, 2
- poly(ribitol phosphate) wall teichoic acid biosynthesis I (B. subtilis): 1, 1
- L-lysine biosynthesis I: 1, 1
- glycerol degradation I: 1, 1
- superoxide radicals degradation: 1, 2
- Aminoacyl-tRNA biosynthesis: 1, 1
- rubber biosynthesis: 1, 3
- glycerol degradation V: 1, 4
- Glutathione metabolism: 1, 2
- Synthesis and degradation of ketone bodies: 1, 3
- ophiobolin F biosynthesis: 1, 1
- 9-decynoate biosynthesis: 1, 2
- sedoheptulose bisphosphate bypass: 1, 1
- thiamine diphosphate biosynthesis I (E. coli): 1, 2
- cytidylyl molybdenum cofactor biosynthesis: 1, 1
- thiazole biosynthesis I (facultative anaerobic bacteria): 1, 1
- reductive acetyl coenzyme A pathway I (homoacetogenic bacteria): 1, 1
- pyruvate fermentation to acetate and lactate I: 1, 2
- S-methyl-5'-thioadenosine degradation III: 1, 1
- methylerythritol phosphate pathway I: 1, 1
- glycogen degradation I: 1, 2
- L-lysine degradation VII: 1, 0
- trehalose biosynthesis I: 1, 0
- mixed acid fermentation: 1, 0
- assimilatory sulfate reduction II: 1, 0
- L-cysteine degradation II: 1, 0

Biomass reaction biomass: 0.00719528 Siroheme + 0.00719528 Mn2+ + 0.00309563 glycerol teichoic acid (n=45), linked, unsubstituted + 0.0251172 Phosphatidylglycerol dioctadecanoyl + 0.00719528 Heme + 0.0251172 Stearoylcardiolipin (B. subtilis) + 0.00309563 glycerol teichoic acid (n=45), linked, D-ala substituted + 0.00309563 tcam + 0.00719528 Ca2+ + 0.00719528 K+ + 0.00309563 Stearoyllipoteichoic acid (n=24), linked, D-alanine substituted + 0.00309563 glycerol teichoic acid (n=45), linked, glucose substituted + 0.0116907 dGTP + 0.00719528 S-Adenosyl-L-methionine + 0.409331 Glycine + 0.176189 L-Phenylalanine + RNA transcription + Protein biosynthesis + 0.161028 L-Proline + 0.00719528 Calomide + 0.00719528 Tetrahydrofolate + 0.00719528 FAD + 0.0544956 L-Tryptophan + 0.0151845 TTP + 0.0424026 GTP + 0.11104 L-Tyrosine + 0.186842 L-Threonine + 0.00309563 Stearoyllipoteichoic acid (n=24), linked, unsubstituted + 0.267561 L-Alanine + 0.00719528 Sulfate + 0.0261242 CTP + 0.00309563 Stearoyllipoteichoic acid (n=24), linked, glucose substituted + 0.261005 L-Glutamine + 0.0251172 phosphatidylethanolamine dioctadecanoyl + 41.2914 ATP + 0.00719528 NADP + 0.056954 L-Cysteine + 0.00719528 Fe2+ + 0.00719528 BIOT + 0.193398 L-Arginine + 0.00719528 Putrescine + 0.34746 L-Leucine + 0.00719528 UDP-N-acetylglucosamine + 0.00719528 CoA + 0.00719528 ACP + 0.00719528 Spermidine + 0.00309563 Stearoyllipoteichoic acid (n=24), linked, N-acetyl-D-glucosamine + 0.148326 L-Aspartate + 0.00719528 TPP + 0.00719528 Mg + 0.00309563 Bactoprenyl diphosphate + 0.00719528 NAD + DNA replication + 0.261005 L-Glutamate + 0.00309563 Peptidoglycan polymer (n subunits) + 0.0151845 dATP + 0.00719528 FMN + 0.216753 L-Serine + 0.00719528 GSH + 0.00719528 Zn2+ + 0.00719528 Menaquinone 8 + 0.307716 L-Valine + 0.148326 L-Asparagine + 41.257 H+ + 0.0819482 L-Histidine + 0.113498 L-Methionine + 0.00719528 Cl- + 0.0116907 dCTP + 0.00719528 Riboflavin + 0.270429 L-Isoleucine + 0.0282247 UTP + 0.00719528 5-Methyltetrahydrofolate + 0.00719528 fe3 + 0.323695 L-Lysine + 0.00719528 10-Formyltetrahydrofolate + 0.00719528 Ubiquinone-8 + 0.00719528 Co2+ + 0.00719528 Cu2+ + 0.00719528 Pyridoxal phosphate + 0.00719528 2-Demethylmenaquinone 8 => 0.00719528 Dimethylbenzimidazole + Biomass + 0.00719528 Cobinamide + 41.2498 Phosphate + 0.00719528 apo-ACP + 41.257 ADP + 0.0123825 Peptidoglycan polymer (n-1 subunits) + 45.354 H2O + 0.184897 PPi